One subsystem of SYN (opencobra/COBRA.papers), a genome-scale metabolic model of Homo sapiens: 7 reactions and 22 genes.

reaction | equation | compartment | EC | gene rule | PMID
Glycolate Dehydrogenase (NADP) | Proton + Nicotinamide Adenine Dinucleotide Phosphate - Reduced + Glyoxylate -> Nicotinamide Adenine Dinucleotide Phosphate + Glycolate | cytosol | 1.1.1.79 | GRHPR | 1252411, 15240345, 2689175
Hydroxypyruvate Decarboxylase | Proton + 3-Hydroxypyruvate -> Carbon Dioxide + Glycolaldehyde | cytosol | 4.1.1.40 | - | 3778681
Glycolaldehyde Dehydrogenase | Water + Nicotinamide Adenine Dinucleotide + Glycolaldehyde -> 2 Proton + Nicotinamide Adenine Dinucleotide - Reduced + Glycolate | cytosol | 1.2.1.21 | ALDH3A1 or ALDH9A1 or ALDH1A2 or ALDH3A2 or ALDH3B2 or ALDH1A2 or ALDH3B1 or ALDH1A1 or ALDH1A2 or ALDH7A1 or ALDH1A3 | 11434452
Hydroxypyruvate Decarboxylase, Mitochondria | Proton + 3-Hydroxypyruvate -> Carbon Dioxide + Glycolaldehyde | mitochondrion | 4.1.1.40 | - | 3778681
Glycolaldehyde Dehydrogenase, Mitochondrial | Water + Nicotinamide Adenine Dinucleotide + Glycolaldehyde -> 2 Proton + Nicotinamide Adenine Dinucleotide - Reduced + Glycolate | mitochondrion | 1.2.1.3 | ALDH6A1 or ALDH5A1 or ALDH4A1 or ALDH18A1 or ALDH2 or ALDH5A1 or ALDH1B1 or ALDH4A1 | 11434452, 9038835
Hydroxypyruvate Reductase (NADH) | 3 Proton + Nicotinamide Adenine Dinucleotide - Reduced + 2 3-Hydroxypyruvate -> Nicotinamide Adenine Dinucleotide + 2 (S)-Glycerate | cytosol | 1.1.1.27 | LDHC or LDHD or LDHB or LDHAL6A or (LDHB and LDHA) or LDHAL6B or LDHA or LDHD or LDHC | 14635115, 5635456
Hydroxypyruvate Reductase (NADPH) | Proton + Nicotinamide Adenine Dinucleotide Phosphate - Reduced + 3-Hydroxypyruvate -> Nicotinamide Adenine Dinucleotide Phosphate + D-Glycerate | cytosol | 1.1.1.79 | GRHPR | 2689175, 9038835

Genes: ALDH6A1, ALDH5A1, ALDH4A1, ALDH18A1, ALDH2, ALDH1B1, GRHPR, LDHC, LDHD, LDHB, LDHAL6A, LDHA, LDHAL6B, ALDH3A1, ALDH9A1, ALDH1A2, ALDH3A2, ALDH3B2, ALDH3B1, ALDH1A1, ALDH7A1, ALDH1A3

Subsystem: Glyoxylate and dicarboxylate metabolism